Automatic model generated with PRIAM (SantosRAC/UNICAMP_RACSMaster): superpathway of ergosterol biosynthesis I
Organism: an organism or community that the file does not name
4 reactions and 4 genes.
The model file names no subsystems; reactions are grouped by the subsystem or pathway that their identifiers have in BiGG, VMH, KEGG or MetaCyc, so a group may be only a fragment of its pathway.

reaction | equation | compartment | EC | gene rule | PMID
RXN3O-218: C-5 sterol desaturase | H+ + Episterol + Oxygen + NADPH → 5-Dehydroepisterol + 2 H2O + NADP+ | UNK_COMP | - | evm_model_KI545852_1_184 | -
R06223: Squalene synthase | H+ + NADPH + 2 trans,trans-Farnesyl diphosphate ⇌ Squalene + NADP+ + 2 Diphosphate | UNK_COMP | - | evm_model_KI545853_1_70 | -
SQUALENE-MONOOXYGENASE-RXN: Squalene,hydrogen-donor:oxygen oxidoreductase (2,3-epoxidizing) | Squalene + Oxygen + NADPH + H+ → (S)-2,3-Epoxysqualene + H2O + NADP+ | UNK_COMP | - | evm_model_KI545884_1_288 | -
LANOSTEROL-SYNTHASE-RXN: (S)-2,3-Epoxysqualene mutase (cyclizing, lanosterol-forming) | (S)-2,3-Epoxysqualene ⇌ Lanosterol | UNK_COMP | - | evm_model_KI545884_1_121 | -

Genes: evm_model_KI545884_1_121, evm_model_KI545884_1_288, evm_model_KI545852_1_184, evm_model_KI545853_1_70